Organism: Escherichia coli
Category: Metabolic

Description
Phospholipids are membrane components in E. coli. The major phospholipids of E. coli are phosphatidylethanolamine, phosphatidylglycerol and cardiolipin. All phospholipids contain sn-glycerol-3-phosphate esterified with fatty acids at the sn-1 and sn-2 positions. The reaction starts from a glycerone phosphate (dihydroxyacetone phosphate) produced in glycolysis. The glycerone phosphate is transformed to a sn-glycerol 3-phosphate (glycerol 3 phosphate) by NADPH driven glycerol-3-phosphate dehydrogenase. Sn-glycerol 3-phosphate is transformed to a 1-acyl-sn-glycerol 3-phosphate(1-oleyl-2-lyso-phosphatidate , 1-palmitoylglycerol 3-phosphate , 1-stearoyl-sn-glycerol 3-phosphate). This can be achieve by a sn-glycerol-3-phosphate 1-0-acyltransferase that interacts either with a long-chain acyl-CoA or with an acyl-[acp]. The 1-acyl-sn-glycerol 3-phosphate is transformed into a 1,2-diacyl-sn-glycerol 3-phosphate through a 1-acylglycerol-3-phosphate O-acyltransferase. This compound is then converted into a CPD-diacylglycerol through a CTP (phosphatidate cytididyltransferase. CPD-diacylglycerol can be transformed either to a L-1-phosphatidylserine or a L-1-phosphatidylglycerol-phosphate through a phosphatidylserine synthase or a phosphatidylglycerophosphate synthase respectively. The L-1-phosphatidylserine transforms into L-1-phosphatidylethanolamine through a phosphatidylserine decarboxylase, o the other hand L-1-phosphatidylglycerol-phosphate gets transformed into a L-1-phosphatidyl-glycerol through a phosphatidylglycerophosphatase. These 2 products combines produce a cardiolipin and a ethanolamine. The L-1 phosphatidyl-glycerol can also interact with cardiolipin synthase resulting in a glycerol and a cardiolipin.

References
PMID 26443744

Pathway: Phospholipid Biosynthesis CL(10:0/16:1(9Z)/16:1(11Z)/22:1(11Z)) (PW757049)